De Novo Triacylglycerol Biosynthesis TG(21:0/16:0/18:0) (SMP0101055, PW102095)

Organism: Mus musculus
Category: Metabolic

Summary
A triglyceride (TG, triacylglycerol, TAG, or triacylglyceride) is an ester derived from glycerol and three fatty acids. Triglycerides are the main constituents of body fat in humans and other animals, as well as vegetable fat. They are also present in the blood to enable the bidirectional transference of adipose fat and blood glucose from the liver, and are a major component of human skin oils (Wikipedia). De novo biosynthesis of triglycerides is also known as the phosphatidic acid pathway, and it is mainly associated with the liver and adipose tissue. All membrane-localized enzymes are coloured dark green in the image. First, dihydroxyacetone phosphate (or glycerone phosphate) from glycolysis is used by the cytosolic enzyme glycerol-3-phosphate dehydrogenase [NAD(+)] to synthesize sn-glycerol 3-phosphate. Second, the mitochondrial outer membrane enzyme glycerol-3-phosphate acyltransferase esterifies an acyl-group to the sn-1 position of sn-glycerol 3-phosphate to form 1-acyl-sn-glycerol 3-phosphate (lysophosphatidic acid or LPA). The next three steps are localized to the endoplasmic reticulum membrane. The enzyme 1-acyl-sn-glycerol-3-phosphate acyltransferase converts LPA into phosphatidic acid (1,2-diacyl-sn-glycerol 3-phosphate) by esterifying an acyl-group to the sn-2 position of the glycerol backbone. Next, magnesium-dependent phosphatidate phosphatase catalyzes the conversion of phosphatidic acid into diacylglycerol. Last, the enzyme diacylglycerol O-acyltransferase synthesizes triacylglycerol from diacylglycerol and a fatty acyl-CoA.

Proteins
Diacylglycerol O-acyltransferase 1 (Dgat1, Q9Z2A7); Glycerol-3-phosphate acyltransferase 1, mitochondrial (Gpam, Q61586); Phosphatidate phosphatase LPIN1 (Lpin1, Q91ZP3); 1-acyl-sn-glycerol-3-phosphate acyltransferase beta (Agpat2, Q8K3K7); Glycerol-3-phosphate dehydrogenase [NAD(+)], cytoplasmic (Gpd1, P13707)

Metabolites
Coenzyme A; DG(21:0/16:0/0:0); Dihydroxyacetone phosphate; Glycerol 3-phosphate; Heneicosanoyl-CoA; Hydrogen Ion; LPA(21:0/0:0); NAD; NADH; PA(21:0/16:0); Palmityl-CoA; Phosphate; Stearoyl-CoA; TG(21:0/16:0/18:0); Water

Reactions
1. NADH + Dihydroxyacetone phosphate + Hydrogen Ion => NAD + Glycerol 3-phosphate; enzyme: Glycerol-3-phosphate dehydrogenase [NAD(+)], cytoplasmic (Gpd1)
2. Heneicosanoyl-CoA + Glycerol 3-phosphate => Coenzyme A + LPA(21:0/0:0); enzyme: Glycerol-3-phosphate acyltransferase 1, mitochondrial (Gpam)
3. Transport: LPA(21:0/0:0) [Mitochondrial Outer Membrane] => LPA(21:0/0:0) [Endoplasmic Reticulum Membrane]
4. LPA(21:0/0:0) + Palmityl-CoA => Coenzyme A + PA(21:0/16:0); enzyme: 1-acyl-sn-glycerol-3-phosphate acyltransferase beta (Agpat2)
5. Water + PA(21:0/16:0) => DG(21:0/16:0/0:0) + Phosphate; enzyme: Phosphatidate phosphatase LPIN1 (Lpin1)
6. DG(21:0/16:0/0:0) + Stearoyl-CoA => Coenzyme A + TG(21:0/16:0/18:0); enzyme: Diacylglycerol O-acyltransferase 1 (Dgat1)

Linked pathways
Glycolysis via Dihydroxyacetone phosphate